Peptidoglycan biosynthesis in Sinorhizobium fredii USDA 257
Subsystem of Path2Models BMID000000142285, a genome-scale metabolic model of Sinorhizobium fredii USDA 257. It holds 14 reactions and 10 genes.
The model assigns no subsystems; reactions are grouped by the KEGG pathway of their KEGG reaction, so a group may be only a fragment of its pathway. Arrows are two-way because the pipeline did not curate directions.

reaction | equation | compartment | EC | gene rule | PMID
UDP-N-acetylmuramoyl-L-alanyl-D-glutamyl-meso-2,6-diaminoheptanedioate:D-alanyl-D-alanine ligase(ADP-forming) | H(+) + UDP-N-acetylmuramoyl-L-alanyl-D-glutamyl-6-carboxy-L-lysyl-D-alanyl-D-alanine + ADP + phosphate ⇌ UDP-N-acetylmuramoyl-L-alanyl-D-gamma-glutamyl-meso-2,6-diaminoheptanedioate(4-) + ATP + D-alanyl-D-alanine | intracellular | 6.3.2.10, 6.3.2.15 | USDA257_c45040 | -
D-alanine:D-alanine ligase (ADP-forming) | H(+) + D-alanyl-D-alanine + ADP + phosphate ⇌ 2 D-alanine zwitterion + ATP | intracellular | 6.3.2.4 | USDA257_c44970 | -
UDP-N-acetylmuramoyl-L-alanyl-D-glutamyl-L-lysine:alanyl-D-alanine ligase (ADP-forming) | H(+) + ADP + UDP-N-acetyl-alpha-D-muramoyl-L-alanyl-gamma-D-glutamyl-L-lysyl-D-alanyl-D-alanine + phosphate ⇌ ATP + D-alanyl-D-alanine + UDP-N-acetylmuramoyl-L-alanyl-D-gamma-glutamyl-L-lysine(3-) | intracellular | 6.3.2.10 | USDA257_c45040 | -
UDP-N-acetylmuramoyl-L-alanyl-D-glutamate:(L)-meso-2,6-diaminoheptanedioate gamma-ligase (ADP-forming) | H(+) + UDP-N-acetylmuramoyl-L-alanyl-D-gamma-glutamyl-meso-2,6-diaminoheptanedioate(4-) + ADP + phosphate ⇌ ATP + meso-2,6-diaminopimelic acid dizwitterion + UDP-N-acetylmuramoyl-L-alanyl-D-glutamate(4-) | intracellular | 6.3.2.13 | USDA257_c45050 | -
UDP-N-acetylmuramoyl-L-alanine:D-glutamate ligase(ADP-forming) | H(+) + ADP + phosphate + UDP-N-acetylmuramoyl-L-alanyl-D-glutamate(4-) ⇌ UDP-N-acetylmuramoyl-L-alaninate(3-) + ATP + D-glutamate | intracellular | 6.3.2.9 | USDA257_c45020 | -
UDP-N-acetylmuramate:L-alanine ligase (ADP-forming) | H(+) + UDP-N-acetylmuramoyl-L-alaninate(3-) + ADP + phosphate ⇌ ATP + L-alanine zwitterion + UDP-N-acetyl-alpha-D-muramate | intracellular | 6.3.2.8 | USDA257_c44990 | -
UDP-N-acetylmuramate:NADP+ oxidoreductase | H(+) + NADH(2-) + UDP-N-acetyl-3-O-(1-carboxylatovinyl)-alpha-D-glucosamine ⇌ UDP-N-acetyl-alpha-D-muramate + NAD(+) | intracellular | 1.1.1.158 | USDA257_c44980 | -
UDP-N-acetylmuramate:NADP+ oxidoreductase | H(+) + UDP-N-acetyl-3-O-(1-carboxylatovinyl)-alpha-D-glucosamine + NADPH ⇌ NADP(+) + UDP-N-acetyl-alpha-D-muramate | intracellular | 1.1.1.158 | USDA257_c44980 | -
undecaprenyl-diphosphate phosphohydrolase | H2O + Undecaprenyl diphosphate ⇌ H(+) + ditrans,octacis-undecaprenyl phosphate + phosphate | intracellular | 3.6.1.27 | USDA257_c61740 | -
UDPMurAc(oyl-L-Ala-D-gamma-Glu-L-Lys-D-Ala-D-Ala):undecaprenyl-phosphate phospho-N-acetylmuramoyl-pentapeptide-transferase | undecaprenyldiphosphonato-N-acetylmuramoyl-L-alanyl-D-gamma-glutamyl-L-lysyl-D-alanyl-D-alanine + UMP(2-) ⇌ UDP-N-acetyl-alpha-D-muramoyl-L-alanyl-gamma-D-glutamyl-L-lysyl-D-alanyl-D-alanine + ditrans,octacis-undecaprenyl phosphate | intracellular | 2.7.8.13 | USDA257_c45030 | -
UDP-N-acetylmuramoyl-L-alanyl-gamma-D-glutamyl-meso-2,6-diaminopimeloyl-D-alanyl-D-alanine:undecaprenyl-phosphate phospho-N-acetylmuramoyl-pentapeptide-transferase | UDP-N-acetylmuramoyl-L-alanyl-D-glutamyl-6-carboxy-L-lysyl-D-alanyl-D-alanine + ditrans,octacis-undecaprenyl phosphate ⇌ N-acetylmuramoyl-L-alanyl-D-glutamyl-meso-2,6-diaminopimelyl-D-alanyl-D-alanine-diphosphoundecaprenol + UMP(2-) | intracellular | 2.7.8.13 | USDA257_c45030 | -
UDP-N-acetyl-D-glucosamine:undecaprenyl-diphospho-N-acetylmuramoyl-L-alanyl-gamma-D-glutamyl-meso-2,6-diaminopimeloyl-D-alanyl-D-alanine 4-beta-N-acetylglucosaminlytransferase | H(+) + N-acetylmuramoyl-L-alanyl-D-glutamyl-meso-2,6-diaminopimelyl-D-alanyl-D-alanine-diphosphoundecaprenyl-N-acetylglucosamine + UDP ⇌ N-acetylmuramoyl-L-alanyl-D-glutamyl-meso-2,6-diaminopimelyl-D-alanyl-D-alanine-diphosphoundecaprenol + UDP-N-acetyl-alpha-D-glucosamine(2-) | intracellular | 2.4.1.227 | USDA257_c45000 | -
Phosphoenolpyruvate:UDP-N-acetyl-D-glucosamine 1-carboxyvinyl-transferase | UDP-N-acetyl-alpha-D-glucosamine(2-) + phosphoenolpyruvate ⇌ UDP-N-acetyl-3-O-(1-carboxylatovinyl)-alpha-D-glucosamine + phosphate | intracellular | 2.5.1.7 | USDA257_c02080 | -
UDP-N-acetyl-D-glucosamine:N-acetyl-alpha-D-muramyl(oyl-L-Ala-gamma-D-Glu-L-Lys-D-Ala-D-Ala)-diphosphoundecaprenol 4-beta-N-acetylglucosaminlytransferase | H(+) + undecaprenyldiphosphonato-N-acetyl-(N-acetylglucosaminyl)muramoyl-L-alanyl-gamma-D-glutamyl-L-lysyl-D-alanyl-D-alanine + UDP ⇌ undecaprenyldiphosphonato-N-acetylmuramoyl-L-alanyl-D-gamma-glutamyl-L-lysyl-D-alanyl-D-alanine + UDP-N-acetyl-alpha-D-glucosamine(2-) | intracellular | 2.4.1.227 | USDA257_c45000 | -

Genes: USDA257_c45040, USDA257_c45050, USDA257_c44990, USDA257_c45020, USDA257_c44970, USDA257_c02080, USDA257_c44980, USDA257_c61740, USDA257_c45000, USDA257_c45030